Path2Models BMID000000141805: Pentose and glucuronate interconversions
Organism: Streptococcus agalactiae serotype V (strain ATCC BAA-611 / 2603 V/R)
12 reactions and 15 genes.
The model assigns no subsystems; reactions are grouped by the KEGG pathway of their KEGG reaction, so a group may be only a fragment of its pathway. Arrows are two-way because the pipeline did not curate directions.

reaction | equation | compartment | EC | gene rule | PMID
MNXR4653_i: D-Ribulose-5-phosphate 3-epimerase | D-xylulose 5-phosphate(2-) <=> D-ribulose 5-phosphate(2-) | intracellular | 5.1.3.1 | SAG1776 or MetaCyc_GHVY_1872_MONOMER | -
MNXR3177_i: 3-dehydro-L-gulonate-6-phosphate carboxy-lyase | H(+) + 3-dehydro-L-gulonate 6-phosphate <=> L-xylulose 5-phosphate(2-) + CO(2) | intracellular | 4.1.1.85 | SAG1812 or MetaCyc_GHVY_1908_MONOMER | -
MNXR5347_i: L-ribulose-5-phosphate 3-epimerase | L-xylulose 5-phosphate(2-) <=> L-ribulose 5-phosphate(2-) | intracellular | 5.-.-.-, 5.1.3.1, 5.1.3.22 | SAG1811 or MetaCyc_GHVY_1907_MONOMER | -
MNXR4588_i: L-ribulose-5-phosphate 4-epimerase | D-xylulose 5-phosphate(2-) <=> L-ribulose 5-phosphate(2-) | intracellular | 5.1.3.4 | SAG1810 or MetaCyc_GHVY_1906_MONOMER | -
MNXR35658_i: ATP:L-xylulose 5-phosphotransferase | H(+) + L-xylulose 5-phosphate(2-) + ADP <=> ATP + L-Xylulose | intracellular | 2.7.1.53 | SAG1803 | -
MNXR165_i: ATP:3-dehydro-L-gulonate 6-phosphotransferase | H(+) + 3-dehydro-L-gulonate 6-phosphate + ADP <=> ATP + 3-dehydro-L-gulonate | intracellular | 2.7.1.53 | SAG1803 | -
MNXR59258_i: beta-D-glucuronoside glucuronosohydrolase | acceptor beta-D-glucuronoside + H2O <=> D-glucopyranuronate + a primary alcohol | intracellular | 3.2.1.31 | SAG0698 | -
MNXR2849_i: D-glucuronate aldose-ketose-isomerase | D-glucopyranuronate <=> D-fructuronate | intracellular | 5.3.1.12 | SAG0701 | -
MNXR37123_i: UTP:alpha-D-glucose-1-phosphate uridylyltransferase | H(+) + diphosphate(3-) + UDP-D-glucose(2-) <=> H(+) + UTP (3-) + alpha-D-glucose 1-phosphate(2-) | intracellular | 2.7.7.9 | SAG0406 or MetaCyc_GHVY_487_MONOMER | -
MNXR3617_i: D-mannonate hydro-lyase | H2O + 2-dehydro-3-deoxy-D-gluconate <=> D-mannonate | intracellular | 4.2.1.8 | SAG0702 or MetaCyc_GHVY_793_MONOMER | -
MNXR55612_i: D-Galacturonate aldose-ketose-isomerase | D-Tagaturonate <=> alpha-D-galacturonate | intracellular | 5.3.1.12 | SAG0701 | -
MNXR686_i: D-altronate hydro-lyase (2-dehydro-3-deoxy-D-gluconate-forming) | H2O + 2-dehydro-3-deoxy-D-gluconate <=> D-altronate | intracellular | 4.2.1.7 | - | -

Genes: SAG1776, MetaCyc_GHVY_1872_MONOMER, SAG1812, MetaCyc_GHVY_1908_MONOMER, SAG1803, SAG0698, SAG1810, MetaCyc_GHVY_1906_MONOMER, SAG1811, MetaCyc_GHVY_1907_MONOMER, SAG0406, MetaCyc_GHVY_487_MONOMER, SAG0701, SAG0702, MetaCyc_GHVY_793_MONOMER